One subsystem of Path2Models BMID000000141111, a genome-scale metabolic model of Zunongwangia profunda (strain DSM 18752 / CCTCC AB 206139 / SM-A87): 26 reactions and 27 genes.
The model assigns no subsystems; reactions are grouped by the KEGG pathway of their KEGG reaction, so a group may be only a fragment of its pathway. Arrows are two-way because the pipeline did not curate directions.

1. D-fructose-1,6-bisphosphate D-glyceraldehyde-3-phosphate-lyase (glycerone-phosphate-forming), EC 4.1.2.13
   D-fructofuranose 1,6-bisphosphate(4-) <=> D-glyceraldehyde 3-phosphate + glycerone phosphate  (intracellular)
   Genes: fbaA or ZPR_RS16105

2. D-glyceraldehyde 3-phosphate:NADP+ oxidoreductase, EC 1.2.1.9
   H2O + NADP(+) + D-glyceraldehyde 3-phosphate <=> 2 H(+) + 3-phospho-D-glycerate + NADPH  (intracellular)
   Genes: ZPR_RS06040

3. 2-dehydro-3-deoxy-D-gluconate-6-phosphate D-glyceraldehyde-3-phosphate-lyase, EC 4.1.2.-, 4.1.2.14
   pyruvate + D-glyceraldehyde 3-phosphate <=> 2-dehydro-3-deoxy-6-phosphonato-D-gluconate(3-)  (intracellular)
   Genes: ZPR_RS14010

4. ATP:2-dehydro-3-deoxy-D-gluconate 6-phosphotransferase, EC 2.7.1.45
   H(+) + 2-dehydro-3-deoxy-6-phosphonato-D-gluconate(3-) + ADP <=> ATP + 2-dehydro-3-deoxy-D-gluconate  (intracellular)
   Genes: ZPR_RS14020

5. Sedoheptulose-7-phosphate:D-glyceraldehyde-3-phosphate glycolaldehyde transferase, EC 2.2.1.1
   sedoheptulose 7-phosphate(2-) + D-glyceraldehyde 3-phosphate <=> D-xylulose 5-phosphate(2-) + D-ribose 5-phosphate  (intracellular)
   Genes: ZPR_RS04295 or ZPR_RS04300

6. ATP:D-ribose-5-phosphate diphosphotransferase, EC 2.7.6.1
   H(+) + AMP + 5-phosphoribosyl diphosphate <=> ATP + D-ribose 5-phosphate  (intracellular)
   Genes: ZPR_RS02150 or ZPR_RS16155

7. D-ribose-5-phosphate aldose-ketose-isomerase, EC 5.3.1.20, 5.3.1.6
   D-ribulose 5-phosphate(2-) <=> D-ribose 5-phosphate  (intracellular)
   Genes: rpiB or ZPR_RS12530

8. D-Ribulose-5-phosphate 3-epimerase, EC 5.1.3.1
   D-xylulose 5-phosphate(2-) <=> D-ribulose 5-phosphate(2-)  (intracellular)
   Genes: rpe

9. 6-phospho-D-gluconate:NADP+ 2-oxidoreductase (decarboxylating), EC 1.1.1.-, 1.1.1.44
   CO(2) + D-ribulose 5-phosphate(2-) + NADPH <=> 6-phosphonatooxy-D-gluconate + NADP(+)  (intracellular)
   Genes: gndA

10. 6-Phospho-D-glucono-1,5-lactone lactonohydrolase, EC 3.1.1.31
   H2O + 6-O-phosphono-D-glucono-1,5-lactone <=> H(+) + 6-phosphonatooxy-D-gluconate  (intracellular)
   Genes: ZPR_RS09545 or pgl

11. ATP:D-Gluconate 6-phosphotransferase, EC 2.7.1.12
   H(+) + 6-phosphonatooxy-D-gluconate + ADP <=> ATP + D-gluconate  (intracellular)
   Genes: ZPR_RS12250

12. D-Glucono-1,5-lactone lactonohydrolase, EC 3.1.1.17
   H2O + D-glucono-1,5-lactone <=> H(+) + D-gluconate  (intracellular)
   Genes: ZPR_RS11710

13. D-glucose-6-phosphate:NADP+ 1-oxidoreductase, EC 1.1.1.49
   H(+) + 6-O-phosphono-D-glucono-1,5-lactone + NADPH <=> NADP(+) + beta-D-glucose 6-phosphate(2-)  (intracellular)
   Genes: zwf

14. alpha-D-Glucose 6-phosphate ketol-isomerase, EC 5.1.3.15, 5.3.1.9
   alpha-D-glucose 6-phosphate(2-) <=> beta-D-glucose 6-phosphate(2-)  (intracellular)
   Genes: pgi

15. beta-D-Glucose:NADP+ 1-oxoreductase, EC 1.1.1.119, 1.1.1.47
   H(+) + D-glucono-1,5-lactone + NADPH <=> beta-D-glucose + NADP(+)  (intracellular)
   Genes: ZPR_RS07830

16. beta-D-Glucose:NAD+ 1-oxoreductase, EC 1.1.1.118, 1.1.1.47
   H(+) + NADH(2-) + D-glucono-1,5-lactone <=> beta-D-glucose + NAD(+)  (intracellular)
   Genes: ZPR_RS07830

17. beta-D-Glucose:oxygen 1-oxidoreductase, EC 1.1.3.4, 1.1.3.5
   beta-D-glucose + dioxygen <=> hydrogen peroxide + D-glucono-1,5-lactone  (intracellular)
   Genes: ZPR_RS07830

18. D-arabino-hex-3-ulose-6-phosphate formaldehyde-lyase (D-ribulose-5-phosphate-forming), EC 4.1.2.-, 4.1.2.43
   D-ribulose 5-phosphate(2-) + formaldehyde <=> D-arabino-hex-3-ulose 6-phosphate(2-)  (intracellular)
   Genes: hxlA

19. D-arabino-hex-3-ulose-6-phosphate isomerase, EC 5.3.1.27
   beta-D-fructofuranose 6-phosphate(2-) <=> D-arabino-hex-3-ulose 6-phosphate(2-)  (intracellular)
   Genes: hxlB

20. D-Fructose 6-phosphate:D-glyceraldehyde-3-phosphate glycolaldehyde transferase, EC 2.2.1.1
   D-xylulose 5-phosphate(2-) + D-erythrose 4-phosphate(2-) <=> D-glyceraldehyde 3-phosphate + beta-D-fructofuranose 6-phosphate(2-)  (intracellular)
   Genes: ZPR_RS04295 or ZPR_RS04300

21. sedoheptulose-7-phosphate:D-glyceraldehyde-3-phosphate glyceronetransferase, EC 2.2.1.2
   D-erythrose 4-phosphate(2-) + beta-D-fructofuranose 6-phosphate(2-) <=> sedoheptulose 7-phosphate(2-) + D-glyceraldehyde 3-phosphate  (intracellular)
   Genes: fsa

22. D-Xylulose 5-phosphate D-glyceraldehyde-3-phosphate-lyase (adding phosphate; acetyl-phosphate-forming), EC 4.1.2.22, 4.1.2.9
   H2O + acetyl phosphate(2-) + D-glyceraldehyde 3-phosphate <=> D-xylulose 5-phosphate(2-) + phosphate  (intracellular)
   Genes: ZPR_RS15815

23. ATP:D-fructose-6-phosphate 1-phosphotransferase, EC 2.7.1.11
   H(+) + D-fructofuranose 1,6-bisphosphate(4-) + ADP <=> ATP + beta-D-fructofuranose 6-phosphate(2-)  (intracellular)
   Genes: pfkA or ZPR_RS16120 or fbp

24. D-Fructose-1,6-bisphosphate 1-phosphohydrolase, EC 3.1.3.11
   H2O + D-fructofuranose 1,6-bisphosphate(4-) <=> beta-D-fructofuranose 6-phosphate(2-) + phosphate  (intracellular)
   Genes: fbp or pfkA or ZPR_RS16120

25. alpha-D-Glucose 6-phosphate ketol-isomerase, EC 5.3.1.9
   beta-D-fructofuranose 6-phosphate(2-) <=> alpha-D-glucose 6-phosphate(2-)  (intracellular)
   Genes: pgi

26. ADP:D-fructose-6-phosphate 1-phosphotransferase, EC 2.7.1.146
   H(+) + AMP + D-fructofuranose 1,6-bisphosphate(4-) <=> ADP + beta-D-fructofuranose 6-phosphate(2-)  (intracellular)
   Genes: fbp or pfkA or ZPR_RS16120

Genes: fbaA, ZPR_RS16105, pfkA, ZPR_RS16120, fbp, pgi, ZPR_RS06040, ZPR_RS14010, ZPR_RS02150, ZPR_RS16155, ZPR_RS04295, ZPR_RS04300, rpiB, ZPR_RS12530, rpe, gndA, ZPR_RS09545, pgl, zwf, ZPR_RS14020, ZPR_RS12250, ZPR_RS11710, ZPR_RS07830, fsa, ZPR_RS15815, hxlA, hxlB

Subsystem: Pentose phosphate pathway